AGORA2 Klebsiella pneumoniae VAKPC276: Exchange/demand reaction
Organism: Klebsiella pneumoniae VAKPC276
239 reactions and 115 genes.
Reactions are grouped by the subsystem they have in other AGORA2 strains.

1. Demand for ATP, Cytosolic
   ATP + H2O => ADP + H+ + phosphate  (cytoplasm)

2. DNA replication
   => DNA replication  (cytoplasm)
   Genes: unknown genes and HK39_RS24460 and HK39_RS17140 and HK39_RS06815 and HK39_RS14570 and unknown gene and (WP_002913012.1 or HK39_RS05640) and unknown gene and HK39_RS05020 and HK39_RS14535 and HK39_RS23955 and (WP_004152644.1 or HK39_RS05570 or HK39_RS03740 or HK39_RS11130 or WP_004152654.1) and HK39_RS24465 and (HK39_RS25560 or WP_002901763.1) and HK39_RS01670 and unknown gene and (HK39_RS24450 or WP_004151531.1) and unknown gene and HK39_RS07570 and (WP_002917631.1 or HK39_RS14740) and unknown gene and HK39_RS20260

3. Protein biosynthesis
   => Protein biosynthesis  (cytoplasm)
   Genes: HK39_RS07055 and HK39_RS08200 and HK39_RS12380 and HK39_RS13980 and HK39_RS09190 and HK39_RS13975 and HK39_RS13160 and HK39_RS17185 and HK39_RS20550 and HK39_RS09255 and HK39_RS22545 and HK39_RS07925 and HK39_RS09290 and HK39_RS09170 and HK39_RS06475 and HK39_RS09200 and unknown gene and HK39_RS09070 and HK39_RS05330 and (HK39_RS0126890 or HK39_RS23865) and HK39_RS09195 and HK39_RS09175 and HK39_RS07590 and HK39_RS24120 and HK39_RS24470 and HK39_RS08195 and HK39_RS20565 and HK39_RS10815 and HK39_RS13330 and HK39_RS09225 and HK39_RS07065 and HK39_RS07920 and HK39_RS19890 and HK39_RS05010 and HK39_RS09280 and HK39_RS09230 and HK39_RS01235 and unknown gene and HK39_RS09245 and HK39_RS09260 and HK39_RS13335 and HK39_RS09240 and HK39_RS18815 and HK39_RS10810 and unknown gene and HK39_RS09215 and HK39_RS14735 and HK39_RS22535 and HK39_RS13055 and HK39_RS09270 and HK39_RS09180 and HK39_RS10805 and HK39_RS18570 and HK39_RS04195 and HK39_RS07050 and HK39_RS07495 and HK39_RS09160 and HK39_RS06030 and HK39_RS07060 and (HK39_RS11970 or HK39_RS13835) and HK39_RS09285 and HK39_RS18530 and HK39_RS09250 and (HK39_RS09790 or HK39_RS21295) and HK39_RS09235 and (HK39_RS28940 or HK39_RS23870) and HK39_RS09210 and HK39_RS09205 and HK39_RS13155 and HK39_RS09265 and HK39_RS09275 and unknown gene and HK39_RS06490 and HK39_RS09220 and HK39_RS07045 and (HK39_RS09130 or WP_002919147.1) and HK39_RS06485

4. RNA transcription
   => RNA transcription  (cytoplasm)
   Genes: HK39_RS14660 and HK39_RS09165 and HK39_RS10800 and HK39_RS00365 and (WP_004144518.1 or HK39_RS14745) and unknown gene and (HK39_RS13075 or WP_002918252.1) and HK39_RS19000 and HK39_RS20560 and HK39_RS10795 and unknown gene and (HK39_RS28200 or WP_004151535.1) and unknown gene

Boundary reactions, cytoplasm, leaves the system: 2-(Hydroxymethyl)phenol; 4-Hydroxy-benzyl alcohol; 5-deoxyribose; 5-Methylthio-D-ribose; Hydroquinone; KDO(2)-lipid IV(A) with laurate.

Boundary reactions, cytoplasm, both ways: 4,5-dihydroxy-2,3-pentanedione; Produced biomass; 5,6-Dimethylbenzimidazole.

Boundary reactions, extracellular, both ways: (S)-propane-1,2-diol; Propane-1,3-diol; 1,5-Diaminopentane; meso-2,6-Diaminoheptanedioate; 2-Hydroxyphenylacetate; (3,4-dihydroxyphenyl)acetate; 3-Hydroxyphenylacetate; 4-Aminobutanoate; (4-hydroxyphenyl)acetaldehyde; 5-Aminosalicylic Acid (Mesalamine); 5-Fluorouracil; 7-Aminoclonazepam; chenodeoxycholate; L-cysteate(1-); L-arabinitol; Acetate; N-Acetyl-5-Aminosalicylic Acid; Acetaldehyde; N-acetyl-D-glucosamine; N-Acetylisoniazid; (R)-Acetoin; Adenosine; Adenosylcobalamin; 2-Oxoglutarate; D-alanine; L-alanine; L-alanyl-L-aspartate; L-alanyl-L-glutamine; L-alanyl-L-glutamate; L-alanylglycine; L-alanyl-L-histidine; L-alanyl-L-leucine; L-alanyl-L-threonine; Allantoin; 7-Amino Nitrozepam; L-arabinose; Arabinotriose; Arbutin; L-arginine; arsenite; arsenate; L-aspartate; (R)-3-hydroxybutyrate; R R 2 3 Butanediol; butanesulfonate; benzoate; Benzamide; calcium(2+); Cob(I)alamin; Cob(II)alamin; Cadmium; cellobiose; L-cysteinylglycine; Chloramphenicol; Choline; Cholate; Citrate; Chloride; Carbon dioxide; Co2+; cytosine; Cu2+; Cytidine; Clonazepam; 2-deoxyadenosine; deoxycholic acid; Deoxycytidine; Gemcitabine; 2,2-Difluorodeoxyuridine; glycochenodeoxycholate; Deoxyguanosine; 2,3-dihydroxicinnamic acid; 3-(2,3-Dihydroxyphenyl)propanoate; Diacetyl; Deoxyinosine; 2-deoxy-D-ribose; Deoxyuridine; Ethanolamine; ethanesulfonate; Ethanol; formaldehyde; 5-Fluorocytosine; Fe2+; Fe3+; Ferrichrome; Formate; D-Fructose; L-Fucose 1-phosphate; L-fucose; Fumarate; D-Glucose 6-phosphate; D-Galactose; D-Galactarate; D-Galactonate; galactitol; D-Galacturonate; D-Glucosamine; glycocholate; D-glucose; D-gluconate; D-glucarate(2-); D-glucuronate; L-glutamine; L-glutamate; Glycine; Glycyl-L-asparagine; Glycyl-L-aspartate; glycine betaine; Glycerol; Glycerol 3-phosphate; Gly-Cys; Glycyl-L-glutamine; Glycyl-L-glutamate; Glycylleucine; Glycyl-L-methionine; Glycylphenylalanine; Glycylproline; Glycyl-L-tyrosine; Guanosine; proton; Hydrogen; Water; Hexadecanoate (n-C16:0); hexanesulfonate; Hg2+; L-histidine; Hypoxanthine; L-isoleucine; myo-inositol; Inosine; Isethionic acid; Isoniazid; potassium; Kestose (2 fru, 1 glc inulin-type fructo-oligosaccharide); Kestopentaose (4 fru, 1 glc inulin-type fructo-oligosaccharide); Kestotetraose (3 fru, 1 glc inulin-type fructo-oligosaccharide); D-lactate; L-lactate; Lactulose; Lactose; L-leucine; L-lysine; L-malate; Maltose; Maltohexaose; maltotriose; D-Mannose; D-Mannose 6-phosphate; mannotriose (beta-1,4); Melibiose.

Boundary reactions, extracellular, both ways: methanol; D-Methionine; L-methionine; L-methionyl-L-alanine; L-methionine-R-sulfoxide; L-Methionine Sulfoxide; magnesium; methylammonium; Mn2+; D-Mannitol; 3-(n-Morpholino)Propanesulfonic Acid; methanesulfonate; Sodium; Nicotinate; Nicotinamide; Nitrosochloramphenicol; Ammonium; nickel; NMN; Nitrite; Nitrate; Nitrazepam, Benzalin, Neozepam; O2; octadecanoate (n-C18:0); Ornithine; oxalate(2-); Lead; L-phenylalanine; Protoheme; hydrogenphosphate; (R)-Pantothenate; Diphosphate; Phenylpropanoate; L-proline; Putrescine; R406; R788 (Fostamatinib); Raffinose; D-ribose; Riboflavin; L-Rhamnose; Salicin; D-glucitol; D-serine; L-serine; Siroheme; sulfate; Spermidine; L-Sorbose; Stachyose; Succinate; Sucrose; sulfoacetate; Taurine; taurocholate; taurochenodeoxycholate; Taurodeoxycholic acid; Thiamin; L-threonine; Thymidine; trimethylamine; Trimethylamine N-oxide; Trehalose; L-tryptophan; thiosulfate(2-); tetradecanoate (n-C14:0); Tyramine; L-tyrosine; uracil; Urea; Uridine; L-valine; Xanthine; aldehydo-D-xylose; Xylooligosaccharide, xylotetraose; Zinc.